One subsystem of EMBL GEMs Paenibacillus senegalensis JC66 type strain JC66, a genome-scale metabolic model of Paenibacillus senegalensis JC66 type strain JC66: 4 reactions and 2 genes.
The model file names no subsystems; reactions are grouped by the subsystem or pathway that their identifiers have in BiGG, VMH, KEGG or MetaCyc, so a group may be only a fragment of its pathway.

1. 3 4 dihydroxyphenylacetate 2 3 dioxygenase, EC 1.13.11.15
   O2 + 3-4-Dihydroxyphenylacetate -> H+ + 2-Hydroxy-5-carboxymethylmuconate-Semialdehyde  (cytosol)

2. 4 carboxy 2 hydroxymuconate 6 semialdehyde dehydrogenase, EC 1.2.1.60
   H2O + Nicotinamide adenine dinucleotide + 2-Hydroxy-5-carboxymethylmuconate-Semialdehyde -> 2 H+ + Nicotinamide adenine dinucleotide - reduced + 5-Carboxymethyl-2-hydroxymuconate  (cytosol)
   Genes: WP_010276673.1

3. 5 carboxymethyl 2 hydroxymuconate delta isomerase, EC 5.3.3.10
   5-Carboxymethyl-2-hydroxymuconate -> 5-Carboxy-2-oxohept-3-enedioate  (cytosol)

4. 5 carboxy 2 oxohept 3 enedioate decarboxylation
   H+ + 5-Carboxy-2-oxohept-3-enedioate -> CO2 + 2-Hydroxyhepta-2-4-dienedioate  (cytosol)
   Genes: WP_010270449.1

Subsystem: 4 hydroxyphenylacetate catabolism